Pentose phosphate pathway in Homo sapiens
Subsystem of blankName (saracardoso/Metabolic_Models), a genome-scale metabolic model of Homo sapiens. It holds 29 reactions and 29 genes.

reaction | equation | compartment | EC | gene rule | PMID
MAR04351 | ribose-5-phosphate <=> ribulose-5-phosphate | endoplasmic reticulum | 5.3.1.6 | RPIA | 14690456, 14988808, 15234337, 2843500
MAR04354 | ribose-1-phosphate <=> ribose-5-phosphate | cytosol | 5.4.2.2, 5.4.2.7 | PGM1 or PGM2 | 14953458, 3023765, 5769188, 8050998
MAR04052 | ATP + ribose-5-phosphate => AMP + H+ + PRPP | cytosol | 2.7.6.1 | PRPS2 or PRPS1 or PRPS1L1 | 11101685, 7572345 Closed in the default model.
MAR04350 | ADP + H+ + ribose-5-phosphate <=> ATP + ribose | cytosol | 2.7.1.15 | BABAM2 or RBKS | 13295274, 17618002
MAR04841 | H+ + NADH + ribose <=> NAD+ + ribitol | cytosol | 1.2.1.5 | ALDH3B1 or ALDH3A1 or ALDH3B2 or ALDH1A3 | 15234337
MAR04352 | ribose-5-phosphate <=> ribulose-5-phosphate | cytosol | 5.3.1.6 | RPIA | 14690456, 14988808, 15234337, 2843500
Ribulose 5-Phosphate 3-Epimerase | 2 ribulose-5-phosphate <=> 2 D-xylulose-5-phosphate | cytosol | 5.1.3.1 | RPE | 4382012, 13575411
MAR04404 | D-xylulose-5-phosphate + erythrose-4-phosphate <=> fructose-6-phosphate + GAP | cytosol | 2.2.1.1 | TKTL1 or TKTL2 or TKT | 234468, 2495942, 2843500, 3089282, 5141430, 7115375, 7154948, 9924800
MAR04565 | GAP + sedoheptulose-7-phosphate <=> erythrose-4-phosphate + fructose-6-phosphate | cytosol | 2.2.1.2 | TALDO1 | 8549825
MAR04501 | D-xylulose-5-phosphate + ribose-5-phosphate <=> GAP + sedoheptulose-7-phosphate | cytosol | 2.2.1.1 | TKTL1 or TKTL2 or TKT | 13385248, 2495942
MAR04568 | H+ + sedoheptulose-1,7-bisphosphate + UDP <=> sedoheptulose-7-phosphate + UTP | cytosol | 2.7.1.11 | PFKP or PFKL or PFKM | 11945275
MAR04477 | D-xylulose-5-phosphate => ribulose-5-phosphate | cytosol | 5.1.3.1 | RPE or RPEL1 | 15234337, 234468, 2843500 Closed in the default model.
MAR04567 | ADP + H+ + sedoheptulose-1,7-bisphosphate => ATP + sedoheptulose-7-phosphate | cytosol | 2.7.1.11 | PFKP or PFKL or PFKM | 4084320, 4272358 Closed in the default model.
MAR04710 | 2-deoxy-D-ribose-1-phosphate => 2-deoxy-D-ribose-5-phosphate | cytosol | 5.4.2.7 | PGM2 or ST20 | 3023765 Closed in the default model.
MAR04398 | 2-deoxy-D-ribose-5-phosphate => acetaldehyde + GAP | cytosol | 4.1.2.4 | DERA | 4989681, 9226884 Closed in the default model.
MAR08074 | ATP + deoxyribose => 2-deoxy-D-ribose-5-phosphate + ADP + H+ | cytosol | 2.7.1.15 | BABAM2 or RBKS | - Closed in the default model.
L-Arabinitol 4-Dehydrogenase | NAD+ + D-Arabitol <=> H+ + L-xylulose + NADH | cytosol | 3.1.1.4 | - | 16435225
Hydrolysis of Glycylphenylalanine | H2O + Glycyl-Phenylalanine => glycine + phenylalanine | cytosol | - | - | - Closed in the default model.
MAR04304 | glucose-6-phosphate + NADP+ => glucono-1,5-lactone-6-phosphate + H+ + NADPH | endoplasmic reticulum | 1.1.1.49 | G6PD | 15774558, 16756494, 2753047, 4169027
MAR04623 | glucono-1,5-lactone-6-phosphate + H2O => 6-phospho-D-gluconate + H+ | endoplasmic reticulum | 3.1.1.31 | H6PD or PGLS | 3858849, 3932573, 6852020, 971315 Closed in the default model.
MAR04473 | 6-phospho-D-gluconate + NADP+ => CO2 + NADPH + ribulose-5-phosphate | endoplasmic reticulum | 1.1.1.44 | PGD | 12398160, 1504088, 15558954, 16756494, 2753047, 3943305, 6212636, 7194116, 7225115, 7623792 Closed in the default model.
MAR08653 | glucono-1,5-lactone-6-phosphate + H+ + NADH <=> glucose-6-phosphate + NAD+ | endoplasmic reticulum | 3.1.1.31 | H6PD or PGLS | -
MAR04306 | glucono-1,5-lactone-6-phosphate + H+ + NADPH <=> glucose-6-phosphate + NADP+ | cytosol | 1.1.1.49 | G6PD | 15774558, 16756494, 2753047, 4169027
Glucose 6-Phosphate Dehydrogenase | 3 glucose-6-phosphate + 3 NADP+ => 3 glucono-1,5-lactone-6-phosphate + 3 H+ + 3 NADPH | cytosol | - | G6PD | 4382012, 13575411
MAR04625 | glucono-1,5-lactone-6-phosphate + H2O => 6-phospho-D-gluconate + H+ | cytosol | 3.1.1.31 | H6PD or PGLS | 3858849, 3932573, 6852020, 971315 Closed in the default model.
MAR04474 | 6-phospho-D-gluconate + NADP+ => CO2 + NADPH + ribulose-5-phosphate | cytosol | 1.1.1.44 | PGD | 12398160, 1504088, 15558954, 16756494, 2753047, 3943305, 6212636, 7194116, 7225115, 7623792 Closed in the default model.
MAR04476 | 6-phospho-D-gluconate + ADP + H+ <=> ATP + D-gluconic acid | cytosol | 2.3.1.57 | SAT1 or SAT2 | 10978316
Phosphogluconate Dehydrogenase | 3 6-phospho-D-gluconate + 3 NADP+ => 3 CO2 + 3 NADPH + 3 ribulose-5-phosphate | cytosol | 1.1.1.44 | PGD | 4382012, 13575411 Closed in the default model.
6-Phosphogluconolactonase | 3 glucono-1,5-lactone-6-phosphate + 3 H2O => 3 6-phospho-D-gluconate + 3 H+ | cytosol | 3.1.1.31 | PGLS | 4382012, 13575411